L-tyrosine biosynthesis I in an organism or community that the file does not name
Subsystem of GCA_000012845.1 (dienerlab/2026_strain_course), a genome-scale metabolic model of an organism or community that the file does not name. It holds 14 reactions and 3 genes.

reaction | equation | compartment | EC | gene rule | PMID
Chorismate pyruvatemutase | Chorismate → Prephenate | cytosol | 5.4.99.5 | CP000140_1_1399 | -
Prephenate:NAD+ oxidoreductase(decarboxylating) | NAD + Prephenate → CO2 + NADH + p-hydroxyphenylpyruvate | cytosol | 1.3.1.12 | CP000140_1_1399 | -
L-Tyrosine:2-oxoglutarate aminotransferase | 2-Oxoglutarate + L-Tyrosine ⇌ L-Glutamate + p-hydroxyphenylpyruvate | cytosol | 2.6.1.1, 2.6.1.57, 2.6.1.27 | CP000140_1_1090 or CP000140_1_3526 | -
L-Aspartate:2-oxoglutarate aminotransferase | 2-Oxoglutarate + L-Aspartate ⇌ L-Glutamate + Oxaloacetate | cytosol | 2.6.1.1, 2.6.1.57, 2.6.1.27 | CP000140_1_1090 or CP000140_1_3526 | -
L-Tryptophan:2-oxoglutarate aminotransferase | 2-Oxoglutarate + L-Tryptophan ⇌ L-Glutamate + Indolepyruvate | cytosol | 2.6.1.1, 2.6.1.57, 2.6.1.27 | CP000140_1_1090 or CP000140_1_3526 | -
L-Phenylalanine:2-oxoglutarate aminotransferase | 2-Oxoglutarate + L-Phenylalanine ⇌ L-Glutamate + Phenylpyruvate | cytosol | 2.6.1.1, 2.6.1.57, 2.6.1.27 | CP000140_1_1090 or CP000140_1_3526 | -
L-Cysteine:2-oxoglutarate aminotransferase | 2-Oxoglutarate + L-Cysteine ⇌ L-Glutamate + Mercaptopyruvate | cytosol | 2.6.1.1, 2.6.1.57, 2.6.1.27 | CP000140_1_1090 or CP000140_1_3526 | -
L-Cysteate:2-oxoglutarate aminotransferase | 2-Oxoglutarate + L-Cysteate ⇌ L-Glutamate + 3-Sulfopyruvate | cytosol | 2.6.1.1, 2.6.1.57, 2.6.1.27 | CP000140_1_1090 or CP000140_1_3526 | -
3-Sulfino-L-alanine:2-oxoglutarate aminotransferase | 2-Oxoglutarate + 3-Sulfinoalanine ⇌ L-Glutamate + 3-Sulfinopyruvate | cytosol | 2.6.1.1, 2.6.1.57, 2.6.1.27 | CP000140_1_1090 or CP000140_1_3526 | -
5-Hydroxy-L-tryptophan:2-oxoglutarate aminotransferase | 2-Oxoglutarate + 5-Hydroxy-L-tryptophan ⇌ L-Glutamate + 5-Hydroxyindolepyruvate | cytosol | 2.6.1.1, 2.6.1.57, 2.6.1.27 | CP000140_1_1090 or CP000140_1_3526 | -
2-keto-4-methylthiobutyrate transamination | L-Glutamate + 4-methylthio 2-oxobutyrate ⇌ 2-Oxoglutarate + L-Methionine | cytosol | 2.6.1.1, 2.6.1.57, 2.6.1.27 | CP000140_1_1090 or CP000140_1_3526 | -
L-erythro-4-Hydroxyglutamate:2-oxoglutarate aminotransferase | 2-Oxoglutarate + (2S,4R)-2-amino-4-hydroxypentanedioate ⇌ L-Glutamate + (2R)-2-hydroxy-4-oxopentanedioate | cytosol | 2.6.1.1, 2.6.1.57, 2.6.1.27 | CP000140_1_1090 or CP000140_1_3526 | -
methionine aminotransferase | L-Tyrosine + 4-methylthio 2-oxobutyrate ⇌ L-Methionine + p-hydroxyphenylpyruvate | cytosol | 2.6.1.1, 2.6.1.57, 2.6.1.5, 2.6.1.27 | CP000140_1_1090 or CP000140_1_3526 | -
L-arogenate:2-oxoglutarate aminotransferase | Oxaloacetate + Pretyrosine ⇌ L-Aspartate + Prephenate | cytosol | 2.6.1.1, 2.6.1.57, 2.6.1.27 | CP000140_1_1090 or CP000140_1_3526 | -

Genes: CP000140_1_1090, CP000140_1_3526, CP000140_1_1399